One subsystem of filtered-Reactions.tbl (DriesClose/Validation-PaRMMoSaHN), a genome-scale metabolic model of an organism or community that the file does not name: 34 reactions and 3 genes.

reaction | equation | compartment | EC | gene rule | PMID
pyruvate:thiamin diphosphate acetaldehydetransferase (decarboxylating) | Pyruvate + H+ + TPP → CO2 + 2-Hydroxyethyl-ThPP | cytosol | 2.2.1.6, 4.1.3.18 | KMAKEL_08775 or KMAKEL_13665 or KMAKEL_18095 | -
Butanoate:CoA ligase (AMP-forming) | ATP + CoA + Butyrate → H+ + AMP + PPi + Butyryl-CoA | cytosol | 6.2.1.3 | - | -
Palmitate:CoA ligase (AMP-forming) | ATP + CoA + Palmitate → H+ + AMP + PPi + Palmitoyl-CoA | cytosol | 6.2.1.3 | - | -
FACOAL140(ISO) | ATP + CoA + fa1 → AMP + PPi + fa1coa | cytosol | 6.2.1.3 | - | -
FACOAL150(anteiso) | ATP + CoA + fa4 → AMP + PPi + fa4coa | cytosol | 6.2.1.3 | - | -
FACOAL150(ISO) | ATP + CoA + fa3 → AMP + PPi + fa3coa | cytosol | 6.2.1.3 | - | -
FACOAL160(ISO) | ATP + CoA + fa6 → AMP + PPi + fa6coa | cytosol | 6.2.1.3 | - | -
FACOAL170(anteiso) | ATP + CoA + fa12 → AMP + PPi + fa12coa | cytosol | 6.2.1.3 | - | -
FACOAL170(ISO) | ATP + CoA + fa11 → AMP + PPi + fa11coa | cytosol | 6.2.1.3 | - | -
acyl-coenzyme A ligase | ATP + CoA + Myristic acid → H+ + AMP + PPi + Myristoyl-CoA | cytosol | 6.2.1.3 | - | -
fatty-acid-CoA ligase (decanoate transport via vectoral Co-A coupling) | ATP [cytosol] + CoA [cytosol] + H+ [extracellular space] + Decanoate [extracellular space] → 2 H+ [cytosol] + AMP [cytosol] + PPi [cytosol] + Decanoyl-CoA [cytosol] | several | 6.2.1.3 | - | -
fatty-acid-CoA ligase (dodecanoate transport via vectoral Co-A coupling) | ATP [cytosol] + CoA [cytosol] + H+ [extracellular space] + ddca [extracellular space] → 2 H+ [cytosol] + AMP [cytosol] + PPi [cytosol] + Lauroyl-CoA [cytosol] | several | 6.2.1.3 | - | -
fatty-acid-CoA ligase (tetradecanoate transport via vectoral Co-A coupling) | ATP [cytosol] + CoA [cytosol] + H+ [extracellular space] + Myristic acid [extracellular space] → 2 H+ [cytosol] + AMP [cytosol] + PPi [cytosol] + Myristoyl-CoA [cytosol] | several | 6.2.1.3 | - | -
fatty-acid-CoA ligase (tetradecenoate transport via vectoral Co-A coupling) | ATP [cytosol] + CoA [cytosol] + H+ [extracellular space] + tetradecenoate [extracellular space] → H+ [cytosol] + AMP [cytosol] + PPi [cytosol] + Tetradecenoyl-CoA [cytosol] | several | 6.2.1.3 | - | -
fatty-acid-CoA ligase (hexadecanoate transport via vectoral Co-A coupling) | ATP [cytosol] + CoA [cytosol] + H+ [extracellular space] + Palmitate [extracellular space] → 2 H+ [cytosol] + AMP [cytosol] + PPi [cytosol] + Palmitoyl-CoA [cytosol] | several | 6.2.1.3 | - | -
fatty-acid-CoA ligase (hexadecenoate transport via vectoral Co-A coupling) | ATP [cytosol] + CoA [cytosol] + H+ [extracellular space] + hexadecenoate [extracellular space] → H+ [cytosol] + AMP [cytosol] + PPi [cytosol] + Hexadecenoyl-CoA [cytosol] | several | 6.2.1.3 | - | -
fatty-acid-CoA ligase (octadecanoate transport via vectoral Co-A coupling) | ATP [cytosol] + CoA [cytosol] + H+ [extracellular space] + ocdca [extracellular space] → 2 H+ [cytosol] + AMP [cytosol] + PPi [cytosol] + strcoa [cytosol] | several | 6.2.1.3 | - | -
fatty-acid-CoA ligase (octadecenoate transport via vectoral Co-A coupling) | ATP [cytosol] + CoA [cytosol] + H+ [extracellular space] + octadecenoate [extracellular space] → H+ [cytosol] + AMP [cytosol] + PPi [cytosol] + Octadecenoyl-CoA [cytosol] | several | 6.2.1.3 | - | -
fatty-acid-CoA ligase (hexanoate transport via vectoral Co-A coupling) | ATP [cytosol] + CoA [cytosol] + H+ [extracellular space] + Hexanoate [extracellular space] → 2 H+ [cytosol] + AMP [cytosol] + PPi [cytosol] + Hexanoyl-CoA [cytosol] | several | 6.2.1.3 | - | -
fatty-acid-CoA ligase (octanoate transport via vectoral Co-A coupling) | ATP [cytosol] + CoA [cytosol] + H+ [extracellular space] + octanoate [extracellular space] → 2 H+ [cytosol] + AMP [cytosol] + PPi [cytosol] + Octanoyl-CoA [cytosol] | several | 6.2.1.3 | - | -
octanoyl-CoA ligase | ATP + CoA + octanoate → H+ + AMP + PPi + Octanoyl-CoA | cytosol | 6.2.1.3 | - | -
fatty-acid--CoA ligase (octadecynoate) | ATP + CoA + octadecynoate → AMP + PPi + Octadecynoyl-CoA | cytosol | 6.2.1.3 | - | -
acyl-coenzyme A ligase | ATP + CoA + ocdca → H+ + AMP + PPi + strcoa | cytosol | 6.2.1.3 | - | -
acyl-coenzyme A ligase | ATP + CoA + ddca → H+ + AMP + PPi + Lauroyl-CoA | cytosol | 6.2.1.3 | - | -
fatty-acid--CoA ligase (decanoate), peroxisomal | ATP + CoA + Decanoate → H+ + AMP + PPi + Decanoyl-CoA | cytosol | 6.2.1.3 | - | -
fatty-acid--CoA ligase (Iso-C16:1) | ATP + CoA + Fatty acid (Iso-C16:1) ⇌ H+ + AMP + PPi + Iso-C16:1 CoA | cytosol | 6.2.1.3 | - | -
fatty-acid--CoA ligase (anteiso-C17:1) | ATP + CoA + Fatty acid (Anteiso-C17:1) ⇌ H+ + AMP + PPi + Anteiso-C17:1 CoA | cytosol | 6.2.1.3 | - | -
fatty-acid--CoA ligase (Iso-C17:1) | ATP + CoA + Fatty acid (Iso-C17:1) ⇌ H+ + AMP + PPi + Iso-C17:1 CoA | cytosol | 6.2.1.3 | - | -
fatty-acid--CoA ligase (Iso-C14:0) | ATP + CoA + fa1 → AMP + PPi + Iso-C14:0 CoA | cytosol | 6.2.1.3 | - | -
fatty-acid--CoA ligase (anteiso-C15:0) | ATP + CoA + fa4 → AMP + PPi + Anteiso-C15:0 CoA | cytosol | 6.2.1.3 | - | -
fatty-acid--CoA ligase (Iso-C15:0) | ATP + CoA + fa3 → AMP + PPi + Iso-C15:0 CoA | cytosol | 6.2.1.3 | - | -
fatty-acid--CoA ligase (Iso-C16:0) | ATP + CoA + fa6 → AMP + PPi + Iso-C16:0 CoA | cytosol | 6.2.1.3 | - | -
fatty-acid--CoA ligase (Iso-C17:0) | ATP + CoA + fa11 → AMP + PPi + Iso-C17:0 CoA | cytosol | 6.2.1.3 | - | -
acyl coa transferase (c18:1(c9)) | ATP + CoA + Oleate → H+ + AMP + PPi + cis-octadec-9-enoyl-coa | cytosol | 6.2.1.3 | - | -

Subsystem: long chain fatty acid ester synthesis (engineered)